Terpenoid backbone biosynthesis in Acinetobacter guillouiae CIP 63 46
Subsystem of AGORA2 Acinetobacter guillouiae CIP 63 46, a genome-scale metabolic model of Acinetobacter guillouiae CIP 63 46, version 2.01. It holds 14 reactions and 8 genes.

1. 1-deoxy-D-xylulose 5-phosphate synthase (DXPS), EC 4.1.3.37
   Glyceraldehyde 3-phosphate + proton + Pyruvate => Carbon dioxide + 1-deoxy-D-xylulose 5-phosphate  (cytosol)
   Genes: F981_RS21275
   MetaNetX MNXR55306

2. 1-deoxy-D-xylulose reductoisomerase, reversible (DXPRIr), EC 1.1.1.267
   1-deoxy-D-xylulose 5-phosphate + proton + Nicotinamide adenine dinucleotide phosphate - reduced <=> 2-C-methyl-D-erythritol 4-phosphate + Nicotinamide adenine dinucleotide phosphate  (cytosol)
   Genes: F981_RS06455
   MetaNetX MNXR1818

3. 2-C-methyl-D-erythritol 4-phosphate cytidylyltransferase (MEPCT), EC 2.7.7.60
   2-C-methyl-D-erythritol 4-phosphate + CTP + proton => 4-(cytidine 5-diphospho)-2-C-methyl-D-erythritol + Diphosphate  (cytosol)
   Genes: F981_RS06920
   MetaNetX MNXR69431

4. 4-(cytidine 5-diphospho)-2-C-methyl-D-erythritol kinase (CDPMEK), EC 2.7.1.148
   4-(cytidine 5-diphospho)-2-C-methyl-D-erythritol + ATP => 2-phospho-4-(cytidine 5-diphospho)-2-C-methyl-D-erythritol + ADP + proton  (cytosol)
   Genes: F981_RS13770
   MetaNetX MNXR1102

5. 2-C-methyl-D-erythritol 2,4-cyclodiphosphate synthase (MECDPS), EC 4.6.1.12
   2-phospho-4-(cytidine 5-diphospho)-2-C-methyl-D-erythritol => 2-C-methyl-D-erythritol 2,4-cyclodiphosphate + CMP  (cytosol)
   Genes: F981_RS08815
   MetaNetX MNXR3474

6. 2C-methyl-D-erythritol 2,4 cyclodiphosphate dehydratase (MECDPDH2), EC 1.17.7.1
   2-C-methyl-D-erythritol 2,4-cyclodiphosphate + Nicotinamide adenine dinucleotide - reduced => 1-hydroxy-2-methyl-2-(E)-butenyl 4-diphosphate + Water + Nicotinamide adenine dinucleotide  (cytosol)
   Genes: F981_RS21945
   MetaNetX MNXR55700

7. 1-hydroxy-2-methyl-2-(E)-butenyl 4-diphosphate reductase (dmpp) (DMPPS), EC 1.17.1.2
   1-hydroxy-2-methyl-2-(E)-butenyl 4-diphosphate + proton + Nicotinamide adenine dinucleotide - reduced => Dimethylallyl diphosphate + Water + Nicotinamide adenine dinucleotide  (cytosol)
   Genes: F981_RS03050
   MetaNetX MNXR68731

8. 4-hydroxy-3-methylbut-2-enyl diphosphate reductase (NADP), reversible (DMPPS2r), EC 1.17.1.2
   1-hydroxy-2-methyl-2-(E)-butenyl 4-diphosphate + proton + Nicotinamide adenine dinucleotide phosphate - reduced <=> Dimethylallyl diphosphate + Water + Nicotinamide adenine dinucleotide phosphate  (cytosol)
   Genes: F981_RS03050
   MetaNetX MNXR71767

9. 1-hydroxy-2-methyl-2-(E)-butenyl 4-diphosphate reductase (ipdp) (IPDPS), EC 1.17.1.2
   1-hydroxy-2-methyl-2-(E)-butenyl 4-diphosphate + proton + Nicotinamide adenine dinucleotide - reduced => Water + Isopentenyl diphosphate + Nicotinamide adenine dinucleotide  (cytosol)
   Genes: F981_RS03050
   MetaNetX MNXR55660

10. all-trans-Heptaprenyltransferase (HETT), EC 2.5.1.90
   all-trans-Heptaprenyl diphosphate + Isopentenyl diphosphate => all-trans-Octaprenyl diphosphate + Diphosphate  (cytosol)
   MetaNetX MNXR74518

11. trans-hexaprenyltranstransferase (HEXTT), EC 2.5.1.30
   all-trans-Hexaprenyl diphosphate + Isopentenyl diphosphate => all-trans-Heptaprenyl diphosphate + Diphosphate  (cytosol)
   MetaNetX MNXR69238

12. Hexaprenyl-pyrophosphate-synthase (IPFPHS), EC 2.5.1.83
   Farnesyl diphosphate + 3 Isopentenyl diphosphate => all-trans-Hexaprenyl diphosphate + 3 Diphosphate  (cytosol)
   MetaNetX MNXR57406

13. isopentenyl-diphosphateNAD(P)+ oxidoreductase (IPDPS2), EC 1.17.1.2
   1-hydroxy-2-methyl-2-(E)-butenyl 4-diphosphate + proton + Nicotinamide adenine dinucleotide phosphate - reduced => Water + Isopentenyl diphosphate + Nicotinamide adenine dinucleotide phosphate  (cytosol)
   Genes: F981_RS03050
   MetaNetX MNXR57060

14. solanesyl-diphosphate:4-hydroxybenzoate nonaprenyltransferase (SDPNPT)
   4-hydroxybenzoate + all-trans-Nonaprenyl diphosphate; solanesyl diphosphate <=> Nonaprenyl-4-hydroxybenzoate + Diphosphate  (cytosol)
   Genes: F981_RS12150

Genes: F981_RS13770, F981_RS03050, F981_RS06455, F981_RS21275, F981_RS21945, F981_RS08815, F981_RS06920, F981_RS12150